Glycerolipid metabolism in Helicobacter pylori oki422
Subsystem of 1382924.3 (emmamglass/PATHGENN), a genome-scale metabolic model of Helicobacter pylori oki422. It holds 3 reactions and 3 genes.
The model file names no subsystems; reactions are grouped by the subsystem or pathway that their identifiers have in BiGG, VMH, KEGG or MetaCyc, so a group may be only a fragment of its pathway.
Gene identifiers with a prefix, such as hpyb:HPOKI102_03530, appear to be sequence matches in KEGG and can belong to other species.

- Phosphatidylglycerol + Diglucosyl-diacylglycerol <-> Glycerophosphoglycoglycerolipid + 1,2-Diacyl-sn-glycerol in the cytosol. Phosphatidylglycerol:Membrane-Derived-Oligosaccharide-D-Glucose Glycerophosphotransferase (EC 2.7.8.20), encoded by vrm:44547418_00016.
- ATP + 1,2-Diacyl-sn-glycerol <-> 1,2-diacyl-sn-glycerol 3-phosphate + ADP + H+ in the cytosol. ATP:1,2-diacylglycerol 3-phosphotransferase (EC 2.7.1.107), encoded by hpyb:HPOKI102_03530.
- UDP-glucose + 1,2-Diacyl-sn-glycerol <-> Glcbeta1->3acyl2Gro + UDP in the cytosol. UDPglucose:1,2-diacylglycerol 3-D-glucosyltransferase (EC 2.4.1.157, 2.4.1.336), encoded by mpz:Marpi_0366.

Genes: vrm:44547418_00016, hpyb:HPOKI102_03530, mpz:Marpi_0366